Pathway: Glycolysis / Gluconeogenesis - Nocardioides sp. QY071
KEGG pathway nocq00010
Organism: Nocardioides sp. QY071 (Prokaryotes > Bacteria > Actinomycetota > Nocardioides)
Derived from the reference map by orthology, which does not show that the pathway is active here.
Only part of this genome's gene assignments is listed here.
Class: Metabolism > Carbohydrate metabolism

Glycolysis (Embden-Meyerhof pathway), glucose => pyruvate (module M00001, complete in this genome):
(1) alpha-D-Glucose => alpha-D-Glucose 6-phosphate. Reaction R01786 or R02189 or R09085.
(2) alpha-D-Glucose 6-phosphate <=> D-Fructose 6-phosphate (R13199, EC 5.3.1.9). Catalysed by glucose-6-phosphate isomerase: pgi (QI633_13935).
(3) D-Fructose 6-phosphate => D-Fructose 1,6-bisphosphate. ATP + D-Fructose 6-phosphate <=> ADP + D-Fructose 1,6-bisphosphate (R00756, EC 2.7.1.11). Catalysed by ATP-dependent phosphofructokinase / diphosphate-dependent phosphofructokinase: QI633_15655.
(4) D-Fructose 1,6-bisphosphate <=> Glycerone phosphate + D-Glyceraldehyde 3-phosphate (R01068, EC 4.1.2.13). Catalysed by fructose 1,6-bisphosphate aldolase/phosphatase: fbp (QI633_12405); fructose-bisphosphate aldolase, class II: fbaA (QI633_23070).
(5) Glycerone phosphate <=> D-Glyceraldehyde 3-phosphate. D-Glyceraldehyde 3-phosphate <=> Glycerone phosphate (R01015, EC 5.3.1.1). Catalysed by triosephosphate isomerase (TIM): tpiA (QI633_13955).
(6) D-Glyceraldehyde 3-phosphate <=> 3-Phospho-D-glyceroyl phosphate. D-Glyceraldehyde 3-phosphate + Orthophosphate + NAD+ <=> 3-Phospho-D-glyceroyl phosphate + NADH + H+ (R01061, EC 1.2.1.12). Catalysed by glyceraldehyde 3-phosphate dehydrogenase (phosphorylating): QI633_01805, gap (QI633_13965).
(7) 3-Phospho-D-glyceroyl phosphate <=> 3-Phospho-D-glycerate. Reaction R01512.
(8) 3-Phospho-D-glycerate <=> 2-Phospho-D-glycerate. 2-Phospho-D-glycerate <=> 3-Phospho-D-glycerate (R01518, EC 5.4.2.11). Catalysed by 2,3-bisphosphoglycerate-dependent phosphoglycerate mutase: QI633_04305.
(9) 2-Phospho-D-glycerate <=> Phosphoenolpyruvate. 2-Phospho-D-glycerate <=> Phosphoenolpyruvate + H2O (R00658, EC 4.2.1.11). Catalysed by enolase 1/2/3: eno (QI633_18885).
(10) Phosphoenolpyruvate => Pyruvate. ATP + Pyruvate <=> ADP + Phosphoenolpyruvate (R00200, EC 2.7.1.40). Catalysed by pyruvate kinase: pyk (QI633_15250).

Pyruvate oxidation, pyruvate => acetyl-CoA (module M00307, complete in this genome):
(1) Pyruvate + Thiamin diphosphate => 2-(alpha-Hydroxyethyl)thiamine diphosphate. Pyruvate + Thiamin diphosphate <=> 2-(alpha-Hydroxyethyl)thiamine diphosphate + CO2 (R00014, EC 1.2.4.1). Catalysed by pyruvate dehydrogenase E1 component subunit alpha: pdhA (QI633_12385); pyruvate dehydrogenase E1 component: aceE (QI633_09740), aceE (QI633_24040).
(2) 2-(alpha-Hydroxyethyl)thiamine diphosphate + Enzyme N6-(lipoyl)lysine <=> [Dihydrolipoyllysine-residue acetyltransferase] S-acetyldihydrolipoyllysine + Thiamin diphosphate (R03270, EC 1.2.4.1). Catalysed by pyruvate dehydrogenase E1 component subunit alpha: pdhA; pyruvate dehydrogenase E1 component: aceE.
(3) [Dihydrolipoyllysine-residue acetyltransferase] S-acetyldihydrolipoyllysine <=> Acetyl-CoA + Enzyme N6-(dihydrolipoyl)lysine. Acetyl-CoA + Enzyme N6-(dihydrolipoyl)lysine <=> CoA + [Dihydrolipoyllysine-residue acetyltransferase] S-acetyldihydrolipoyllysine (R02569, EC 2.3.1.12). Catalysed by pyruvate dehydrogenase E2 component (dihydrolipoyllysine-residue acetyltransferase): QI633_12375.
  Alternative to steps 1-3: Pyruvate => Acetyl-CoA. Pyruvate + CoA + NAD+ <=> Acetyl-CoA + CO2 + NADH + H+ (R00209, EC 1.2.1.104). Catalysed by pyruvate dehydrogenase E1 component subunit alpha: pdhA; pyruvate dehydrogenase E1 component: aceE; dihydrolipoyl dehydrogenase: lpdA (QI633_06420); pyruvate dehydrogenase E2 component (dihydrolipoyllysine-residue acetyltransferase): QI633_12375.
(4) Enzyme N6-(dihydrolipoyl)lysine <=> Enzyme N6-(lipoyl)lysine. Enzyme N6-(dihydrolipoyl)lysine + NAD+ <=> Enzyme N6-(lipoyl)lysine + NADH + H+ (R07618, EC 1.8.1.4). Catalysed by dihydrolipoyl dehydrogenase: lpdA.

Further reactions:
  D-Fructose 1,6-bisphosphate => D-Fructose 6-phosphate. D-Fructose 1,6-bisphosphate + H2O <=> D-Fructose 6-phosphate + Orthophosphate (R00762, EC 3.1.3.11). Catalysed by fructose 1,6-bisphosphate aldolase/phosphatase: fbp; fructose-1,6-bisphosphatase II: glpX (QI633_04940).
  alpha-D-Glucose 6-phosphate <=> beta-D-Glucose 6-phosphate (R02739, EC 5.3.1.9). Catalysed by glucose-6-phosphate isomerase: pgi.
  alpha-D-Glucose 6-phosphate <=> beta-D-Fructose 6-phosphate (R02740, EC 5.3.1.9). Catalysed by glucose-6-phosphate isomerase: pgi.
  D-Fructose 6-phosphate <=> D-Fructose 1,6-bisphosphate. Diphosphate + D-Fructose 6-phosphate <=> Orthophosphate + D-Fructose 1,6-bisphosphate (R00764, EC 2.7.1.90). Catalysed by ATP-dependent phosphofructokinase / diphosphate-dependent phosphofructokinase: QI633_15655.
  Acetate => Acetyl-CoA. ATP + Acetate + CoA <=> AMP + Diphosphate + Acetyl-CoA (R00235, EC 6.2.1.1). Catalysed by acetyl-CoA synthetase: acs (QI633_01015).
  Ethanol <=> Acetaldehyde. Ethanol + NAD+ <=> Acetaldehyde + NADH + H+ (R00754, EC 1.1.1.1). Catalysed by alcohol dehydrogenase, propanol-preferring: QI633_12360.

Modules complete in this genome:
  Glycolysis, core module involving three-carbon compounds (M00002)
  Gluconeogenesis, oxaloacetate => fructose-6P (M00003)
  Glycolysis (Embden-Meyerhof pathway), glucose => pyruvate (M00001)
  Pyruvate oxidation, pyruvate => acetyl-CoA (M00307)
